One subsystem of Path2Models BMID000000140842, a genome-scale metabolic model of Haemophilus influenzae (strain ATCC 51907 / DSM 11121 / KW20 / Rd): 1 reaction and 1 gene.
The model assigns no subsystems; reactions are grouped by the KEGG pathway of their KEGG reaction, so a group may be only a fragment of its pathway. Arrows are two-way because the pipeline did not curate directions.

1. dTDPglucose 4,6-hydro-lyase, EC 4.2.1.46
   H2O + dTDP-4-dehydro-6-deoxy-alpha-D-glucose ⇌ dTDP-alpha-D-glucose  (intracellular)
   Genes: HI0873

Subsystem: Polyketide sugar unit biosynthesis